One subsystem of AGORA2 Acinetobacter baumannii AB TG2022, a genome-scale metabolic model of Acinetobacter baumannii AB TG2022, version 2.01: 307 reactions (part 1 of 2).

1. 2-Hydroxyphenylacetate diffusion extracellular to periplasm
   2-Hydroxyphenylacetate [extracellular space] <-> 2-Hydroxyphenylacetate [periplasm]

2. 2-Hydroxyphenylacetate transport in via proton symport reversible, periplasmatic
   2-Hydroxyphenylacetate [periplasm] + H+ [periplasm] <-> 2-Hydroxyphenylacetate [cytosol] + H+ [cytosol]

3. 4-Aminobutanoate diffusion extracellular to periplasm
   4-Aminobutanoate [extracellular space] <-> 4-Aminobutanoate [periplasm]

4. Transport of 4-Aminobutyrate  via Proton Symport, Reversible, periplasmatic
   4-Aminobutanoate [periplasm] + H+ [periplasm] <-> 4-Aminobutanoate [cytosol] + H+ [cytosol]

5. 4-hydroxyphenylacetate diffusion extracellular to periplasm
   4-hydroxyphenylacetate [extracellular space] <-> 4-hydroxyphenylacetate [periplasm]

6. hydroxyphenylacetate transport in via proton symporter, periplasmatic
   4-hydroxyphenylacetate [periplasm] + H+ [periplasm] <-> 4-hydroxyphenylacetate [cytosol] + H+ [cytosol]

7. 7-Aminoclonazepam diffusion extracellular to periplasm
   7-Aminoclonazepam [extracellular space] <-> 7-Aminoclonazepam [periplasm]

8. 7-Aminoclonazepam transport, reversible, hypothetical reaction, periplasmatic
   7-Aminoclonazepam [periplasm] <-> 7-Aminoclonazepam [cytosol]

9. acetoacetate diffusion extracellular to periplasm
   Acetoacetate [extracellular space] <-> Acetoacetate [periplasm]

10. Acetoacetate Transport via Proton Symport, periplasmatic
   Acetoacetate [periplasm] + H+ [periplasm] <-> Acetoacetate [cytosol] + H+ [cytosol]

11. acetaldehyde diffusion extracellular to periplasm
   Acetaldehyde [extracellular space] <-> Acetaldehyde [periplasm]

12. Acetaldehyde Reversible Transport, periplasmatic
   Acetaldehyde [periplasm] <-> Acetaldehyde [cytosol]

13. N-acetyl-D-glucosamine diffusion extracellular to periplasm
   N-acetyl-D-glucosamine [extracellular space] <-> N-acetyl-D-glucosamine [periplasm]

14. N-Acetyl-D-glucosamine transport via PEP:Pyr PTS, periplasmatic
   N-acetyl-D-glucosamine [periplasm] + Phosphoenolpyruvate [cytosol] -> N-acetyl-D-glucosamine 6-phosphate(2-) [cytosol] + Pyruvate [cytosol]

15. acetate diffusion extracellular to periplasm
   Acetate [extracellular space] <-> Acetate [periplasm]

16. acetate transporter, periplasmatic
   Acetate [periplasm] <-> Acetate [cytosol]

17. Adenine diffusion extracellular to periplasm
   Adenine [extracellular space] <-> Adenine [periplasm]

18. Adenosylcobalamin diffusion extracellular to periplasm
   Adenosylcobalamin [extracellular space] <-> Adenosylcobalamin [periplasm]

19. Adenosylcobalamin transport via ABC system, periplasmatic
   Adenosylcobalamin [periplasm] + ATP [cytosol] + H2O [cytosol] -> Adenosylcobalamin [cytosol] + ADP [cytosol] + H+ [cytosol] + phosphate [cytosol]

20. 2-Oxoglutarate diffusion extracellular to periplasm
   2-Oxoglutarate [extracellular space] <-> 2-Oxoglutarate [periplasm]

21. 2-oxoglutarate reversible transport via symport, periplasmatic
   2-Oxoglutarate [periplasm] + H+ [periplasm] <-> 2-Oxoglutarate [cytosol] + H+ [cytosol]

22. L-alanyl-L-aspartate diffusion extracellular to periplasm
   L-alanyl-L-aspartate [extracellular space] <-> L-alanyl-L-aspartate [periplasm]

23. L-alanyl-L-aspartate transport via ABC system, periplasmatic
   L-alanyl-L-aspartate [periplasm] + ATP [cytosol] + H2O [cytosol] -> ADP [cytosol] + L-alanyl-L-aspartate [cytosol] + H+ [cytosol] + phosphate [cytosol]

24. L-alanyl-L-glutamine diffusion extracellular to periplasm
   L-alanyl-L-glutamine [extracellular space] <-> L-alanyl-L-glutamine [periplasm]

25. L-alanyl-L-glutamine transport via ABC system, periplasmatic
   L-alanyl-L-glutamine [periplasm] + ATP [cytosol] + H2O [cytosol] -> ADP [cytosol] + L-alanyl-L-glutamine [cytosol] + H+ [cytosol] + phosphate [cytosol]

26. L-alanyl-L-glutamate diffusion extracellular to periplasm
   L-alanyl-L-glutamate [extracellular space] <-> L-alanyl-L-glutamate [periplasm]

27. L-alanyl-L-glutamate transport via ABC system, periplasmatic
   L-alanyl-L-glutamate [periplasm] + ATP [cytosol] + H2O [cytosol] -> ADP [cytosol] + L-alanyl-L-glutamate [cytosol] + H+ [cytosol] + phosphate [cytosol]

28. L-alanylglycine diffusion extracellular to periplasm
   L-alanylglycine [extracellular space] <-> L-alanylglycine [periplasm]

29. L-alanylglycine transport via ABC system, periplasmatic
   L-alanylglycine [periplasm] + ATP [cytosol] + H2O [cytosol] -> ADP [cytosol] + L-alanylglycine [cytosol] + H+ [cytosol] + phosphate [cytosol]

30. L-alanyl-L-histidine diffusion extracellular to periplasm
   L-alanyl-L-histidine [extracellular space] <-> L-alanyl-L-histidine [periplasm]

31. L-alanyl-L-histidine transport via ABC system, periplasmatic
   L-alanyl-L-histidine [periplasm] + ATP [cytosol] + H2O [cytosol] -> ADP [cytosol] + L-alanyl-L-histidine [cytosol] + H+ [cytosol] + phosphate [cytosol]

32. L-alanyl-L-leucine diffusion extracellular to periplasm
   L-alanyl-L-leucine [extracellular space] <-> L-alanyl-L-leucine [periplasm]

33. L-alanyl-L-leucine transport via ABC system, periplasmatic
   L-alanyl-L-leucine [periplasm] + ATP [cytosol] + H2O [cytosol] -> ADP [cytosol] + L-alanyl-L-leucine [cytosol] + H+ [cytosol] + phosphate [cytosol]

34. L-alanyl-L-threonine diffusion extracellular to periplasm
   L-alanyl-L-threonine [extracellular space] <-> L-alanyl-L-threonine [periplasm]

35. L-alanyl-L-threonine transport via ABC system, periplasmatic
   L-alanyl-L-threonine [periplasm] + ATP [cytosol] + H2O [cytosol] -> ADP [cytosol] + L-alanyl-L-threonine [cytosol] + H+ [cytosol] + phosphate [cytosol]

36. D-alanine diffusion extracellular to periplasm
   D-alanine [extracellular space] <-> D-alanine [periplasm]

37. D-Alanine Transport via Proton Symport, periplasmatic
   D-alanine [periplasm] + H+ [periplasm] <-> D-alanine [cytosol] + H+ [cytosol]

38. L-alanine diffusion extracellular to periplasm
   L-alanine [extracellular space] <-> L-alanine [periplasm]

39. Transport of Alanine via Pat4, periplasmatic
   L-alanine [periplasm] <-> L-alanine [cytosol]

40. L-alanine transport in via proton symport, periplasmatic
   L-alanine [periplasm] + H+ [periplasm] -> L-alanine [cytosol] + H+ [cytosol]

41. Alanine-Sodium Symporter, periplasmatic
   L-alanine [periplasm] + Sodium [periplasm] -> L-alanine [cytosol] + Sodium [cytosol]

42. Allantoin diffusion extracellular to periplasm
   Allantoin [extracellular space] <-> Allantoin [periplasm]

43. Allatoin transport in via proton symport, periplasmatic
   Allantoin [periplasm] + H+ [periplasm] <-> Allantoin [cytosol] + H+ [cytosol]

44. 7-Amino Nitrozepam diffusion extracellular to periplasm
   7-Amino Nitrozepam [extracellular space] <-> 7-Amino Nitrozepam [periplasm]

45. 7-Amino Nitrozepam transport, reversible, hypothetical reaction, periplasmatic
   7-Amino Nitrozepam [periplasm] <-> 7-Amino Nitrozepam [cytosol]

46. Arbutin diffusion extracellular to periplasm
   Arbutin [extracellular space] <-> Arbutin [periplasm]

47. arbutin transport via PEP:Pyr PTS, periplasmatic
   Arbutin [periplasm] + Phosphoenolpyruvate [cytosol] -> Arbutin 6-phosphate [cytosol] + Pyruvate [cytosol]

48. L-arginine diffusion extracellular to periplasm
   L-arginine [extracellular space] <-> L-arginine [periplasm]

49. L arginine transport in via proton symport, periplasmatic
   L-arginine [periplasm] + H+ [periplasm] -> L-arginine [cytosol] + H+ [cytosol]

50. Y+Lat2 Utilized Transport, periplasmatic
   L-arginine [periplasm] + Ornithine [cytosol] <-> L-arginine [cytosol] + Ornithine [periplasm]

51. ornithine transport via ABC system, periplasmatic, EC 3.6.3.21
   ATP [cytosol] + H2O [cytosol] + Ornithine [periplasm] -> ADP [cytosol] + H+ [cytosol] + Ornithine [cytosol] + phosphate [cytosol]

52. Ornithine diffusion extracellular to periplasm
   Ornithine [extracellular space] <-> Ornithine [periplasm]

53. L-aspartate diffusion extracellular to periplasm
   L-aspartate [extracellular space] <-> L-aspartate [periplasm]

54. L-aspartate transport via ABC system, periplasmatic, EC 3.6.3.21
   L-aspartate [periplasm] + ATP [cytosol] + H2O [cytosol] -> ADP [cytosol] + L-aspartate [cytosol] + H+ [cytosol] + phosphate [cytosol]

55. L-aspartate reversible transport via proton symport, periplasmatic
   L-aspartate [periplasm] + H+ [periplasm] <-> L-aspartate [cytosol] + H+ [cytosol]

56. Aspartate transport via proton symport (2 H) irreversible, periplasmatic
   L-aspartate [periplasm] + 2 H+ [periplasm] -> L-aspartate [cytosol] + 2 H+ [cytosol]

57. (R)-3-hydroxybutyrate diffusion extracellular to periplasm
   (R)-3-hydroxybutyrate [extracellular space] <-> (R)-3-hydroxybutyrate [periplasm]

58. Transport of (R)-3-hydroxybutanoate [extraorganism-cytosol](passive), periplasmatic
   (R)-3-hydroxybutyrate [periplasm] <-> (R)-3-hydroxybutyrate [cytosol]

59. butanesulfonate diffusion extracellular to periplasm
   butanesulfonate [extracellular space] <-> butanesulfonate [periplasm]

60. butanesulfonate transport via ABC system, periplasmatic
   ATP [cytosol] + butanesulfonate [periplasm] + H2O [cytosol] -> ADP [cytosol] + butanesulfonate [cytosol] + H+ [cytosol] + phosphate [cytosol]

61. butyrate diffusion extracellular to periplasm
   Butyrate [extracellular space] <-> Butyrate [periplasm]

62. Butyrate Transport via Proton Symport, Reversible, periplasmatic
   Butyrate [periplasm] + H+ [periplasm] <-> Butyrate [cytosol] + H+ [cytosol]

63. calcium(2+) diffusion extracellular to periplasm, EC 3.6.3.8
   calcium(2+) [extracellular space] <-> calcium(2+) [periplasm]

64. Calcium transport via proton antiport, irreversible, periplasmatic
   calcium(2+) [periplasm] + H+ [cytosol] -> calcium(2+) [cytosol] + H+ [periplasm]

65. Cob(I)alamin diffusion extracellular to periplasm
   Cob(I)alamin [extracellular space] <-> Cob(I)alamin [periplasm]

66. Cob(1)alamin transport via ABC system, periplasmatic, EC 3.6.3.33
   ATP [cytosol] + Cob(I)alamin [periplasm] + H2O [cytosol] -> ADP [cytosol] + Cob(I)alamin [cytosol] + H+ [cytosol] + phosphate [cytosol]

67. Cob(II)alamin diffusion extracellular to periplasm
   Cob(II)alamin [extracellular space] <-> Cob(II)alamin [periplasm]

68. Cob(II)alamin transport via ABC system, periplasmatic
   ATP [cytosol] + Cob(II)alamin [periplasm] + H2O [cytosol] -> ADP [cytosol] + Cob(II)alamin [cytosol] + H+ [cytosol] + phosphate [cytosol]

69. cadmium transport out via ABC system, periplasmatic
   ATP [cytosol] + Cadmium [cytosol] + H2O [cytosol] -> ADP [cytosol] + Cadmium [periplasm] + H+ [cytosol] + phosphate [cytosol]

70. cadmium transport out via antiport, reversible, periplasmatic
   Cadmium [cytosol] + H+ [periplasm] + potassium [periplasm] <-> Cadmium [periplasm] + H+ [cytosol] + potassium [cytosol]

71. Cadmium diffusion extracellular to periplasm
   Cadmium [extracellular space] <-> Cadmium [periplasm]

72. potassium transport via uniport reversible (facilitated diffusion), periplasmatic
   potassium [periplasm] <-> potassium [cytosol]

73. potassium proton antiporter irreversible, periplasmatic
   H+ [periplasm] + potassium [cytosol] -> H+ [cytosol] + potassium [periplasm]

74. potassium diffusion extracellular to periplasm
   potassium [extracellular space] <-> potassium [periplasm]

75. ZN2t4, periplasmatic
   H+ [periplasm] + potassium [periplasm] + Zinc [cytosol] <-> H+ [cytosol] + potassium [cytosol] + Zinc [periplasm]

76. Zinc diffusion extracellular to periplasm
   Zinc [extracellular space] <-> Zinc [periplasm]

77. zinc transport via ABC system, periplasmatic, EC 3.6.3.5
   ATP [cytosol] + H2O [cytosol] + Zinc [periplasm] -> ADP [cytosol] + H+ [cytosol] + phosphate [cytosol] + Zinc [cytosol]

78. L-cysteinylglycine diffusion extracellular to periplasm
   L-cysteinylglycine [extracellular space] <-> L-cysteinylglycine [periplasm]

79. L-cysteinylglycine transport via ABC system, periplasmatic
   ATP [cytosol] + L-cysteinylglycine [periplasm] + H2O [cytosol] -> ADP [cytosol] + L-cysteinylglycine [cytosol] + H+ [cytosol] + phosphate [cytosol]

80. Chloramphenicol diffusion extracellular to periplasm
   Chloramphenicol [extracellular space] <-> Chloramphenicol [periplasm]

81. Chloramphenicol transport, reversible, hypothetical reaction, periplasmatic
   Chloramphenicol [periplasm] <-> Chloramphenicol [cytosol]

82. Choline diffusion extracellular to periplasm
   Choline [extracellular space] <-> Choline [periplasm]

83. choline transport via proton symport, reversible, periplasmatic
   Choline [periplasm] + H+ [periplasm] <-> Choline [cytosol] + H+ [cytosol]

84. Citrate diffusion extracellular to periplasm
   Citrate [extracellular space] <-> Citrate [periplasm]

85. iron (III) dicitrate transport via ABC system, periplasmatic
   ATP [cytosol] + 2 Citrate [periplasm] + Fe3+ [periplasm] + H2O [cytosol] -> ADP [cytosol] + 2 Citrate [cytosol] + Fe3+ [cytosol] + H+ [cytosol] + phosphate [cytosol]

86. Chloride diffusion extracellular to periplasm
   Chloride [extracellular space] <-> Chloride [periplasm]

87. Major Facilitator(MFS) TCDB:2.A.1.14.6, periplasmatic
   Chloride [periplasm] <-> Chloride [cytosol]

88. carbon dioxide diffusion extracellular to periplasm
   CO2 [extracellular space] <-> CO2 [periplasm]

89. CO2 Transporter via Diffusion, periplasmatic
   CO2 [periplasm] <-> CO2 [cytosol]

90. Co2+ diffusion extracellular to periplasm
   Co2+ [extracellular space] <-> Co2+ [periplasm]

91. cobalt transport in/out via permease (no H+), periplasmatic
   Co2+ [cytosol] <-> Co2+ [periplasm]

92. cytosine diffusion extracellular to periplasm
   cytosine [extracellular space] <-> cytosine [periplasm]

93. cytosine transport in via proton symport, periplasmatic
   cytosine [periplasm] + H+ [periplasm] -> cytosine [cytosol] + H+ [cytosol]

94. Cu2+ diffusion extracellular to periplasm
   Cu2+ [extracellular space] <-> Cu2+ [periplasm]

95. Copper transport via ABC system, periplasmatic
   ATP [cytosol] + Cu2+ [periplasm] + H2O [cytosol] -> ADP [cytosol] + Cu2+ [cytosol] + H+ [cytosol] + phosphate [cytosol]

96. Copper export via ATPase, periplasmatic
   ATP [cytosol] + Cu2+ [cytosol] + H2O [cytosol] -> ADP [cytosol] + Cu2+ [periplasm] + H+ [cytosol] + phosphate [cytosol]

97. Cyanate diffusion extracellular to periplasm
   Cyanate [extracellular space] <-> Cyanate [periplasm]

98. Cyanate transport via proton symport, periplasmatic
   Cyanate [periplasm] + H+ [periplasm] -> Cyanate [cytosol] + H+ [cytosol]

99. Clonazepam diffusion extracellular to periplasm
   Clonazepam [extracellular space] <-> Clonazepam [periplasm]

100. Clonazepam transport, reversible, hypothetical reaction, periplasmatic
   Clonazepam [periplasm] <-> Clonazepam [cytosol]

101. ethanesulfonate diffusion extracellular to periplasm
   ethanesulfonate [extracellular space] <-> ethanesulfonate [periplasm]

102. ethanesulfonate transport via ABC system, periplasmatic
   ATP [cytosol] + ethanesulfonate [periplasm] + H2O [cytosol] -> ADP [cytosol] + ethanesulfonate [cytosol] + H+ [cytosol] + phosphate [cytosol]

103. ethanol diffusion extracellular to periplasm
   Ethanol [extracellular space] <-> Ethanol [periplasm]

104. ethanol reversible transport via proton symport, periplasmatic
   Ethanol [periplasm] + H+ [periplasm] <-> Ethanol [cytosol] + H+ [cytosol]

105. Fe2+ diffusion extracellular to periplasm
   Fe2+ [extracellular space] <-> Fe2+ [periplasm]

106. iron (II) transport via ABC system, periplasmatic
   ATP [cytosol] + Fe2+ [periplasm] + H2O [cytosol] -> ADP [cytosol] + Fe2+ [cytosol] + H+ [cytosol] + phosphate [cytosol]

107. Fe3+ diffusion extracellular to periplasm
   Fe3+ [extracellular space] <-> Fe3+ [periplasm]

108. iron (III) transport via ABC system, periplasmatic, EC 3.6.3.30
   ATP [cytosol] + Fe3+ [periplasm] + H2O [cytosol] -> ADP [cytosol] + Fe3+ [cytosol] + H+ [cytosol] + phosphate [cytosol]

109. Ferrichrome diffusion extracellular to periplasm
   Ferrichrome [extracellular space] <-> Ferrichrome [periplasm]

110. Ferrichrome transport via ABC module, periplasmatic, EC 3.6.3.34
   ATP [cytosol] + Ferrichrome [periplasm] + H2O [cytosol] -> ADP [cytosol] + Ferrichrome [cytosol] + H+ [cytosol] + phosphate [cytosol]

111. D-Fructose diffusion extracellular to periplasm
   D-Fructose [extracellular space] <-> D-Fructose [periplasm]

112. D-fructose transport via PEP:Pyr PTS, periplasmatic
   D-Fructose [periplasm] + Phosphoenolpyruvate [cytosol] -> D-Fructose 1-phosphate [cytosol] + Pyruvate [cytosol]

113. Fumarate diffusion extracellular to periplasm
   Fumarate [extracellular space] <-> Fumarate [periplasm]

114. Fumarate transport via proton symport (2 H), periplasmatic
   Fumarate [periplasm] + 2 H+ [periplasm] -> Fumarate [cytosol] + 2 H+ [cytosol]

115. Fumarate transport via diffusion, periplasmatic
   Fumarate [cytosol] <-> Fumarate [periplasm]

116. D-Galactonate diffusion extracellular to periplasm
   D-Galactonate [extracellular space] <-> D-Galactonate [periplasm]

117. D-galactonate transport via proton symport, reversible, periplasmatic
   D-Galactonate [periplasm] + H+ [periplasm] <-> D-Galactonate [cytosol] + H+ [cytosol]

118. galactitol diffusion extracellular to periplasm
   galactitol [extracellular space] <-> galactitol [periplasm]

119. Galactitol transport via PEP:Pyr PTS, periplasmatic
   galactitol [periplasm] + Phosphoenolpyruvate [cytosol] -> Galactitol 1-phosphate [cytosol] + Pyruvate [cytosol]

120. D-Glucosamine diffusion extracellular to periplasm
   D-Glucosamine [extracellular space] <-> D-Glucosamine [periplasm]

121. D-glucosamine transport via PEP:Pyr PTS, periplasmatic
   D-Glucosamine [periplasm] + Phosphoenolpyruvate [cytosol] -> D-Glucosamine 6-phosphate [cytosol] + Pyruvate [cytosol]

122. glycolaldehyde diffusion extracellular to periplasm
   glycolaldehyde [extracellular space] <-> glycolaldehyde [periplasm]

123. Glycoaldehydye reversible transport, periplasmatic
   glycolaldehyde [periplasm] <-> glycolaldehyde [cytosol]

124. D-gluconate diffusion extracellular to periplasm
   D-gluconate [extracellular space] <-> D-gluconate [periplasm]

125. D-glucose diffusion extracellular to periplasm
   D-glucose [extracellular space] <-> D-glucose [periplasm]

126. D-glucose transport via PEP:Pyr PTS, periplasmatic
   D-glucose [periplasm] + Phosphoenolpyruvate [cytosol] -> D-Glucose 6-phosphate [cytosol] + Pyruvate [cytosol]

127. L-glutamate diffusion extracellular to periplasm
   L-glutamate [extracellular space] <-> L-glutamate [periplasm]

128. L-glutamate transport via ABC system, periplasmatic, EC 3.6.3.21
   ATP [cytosol] + L-glutamate [periplasm] + H2O [cytosol] -> ADP [cytosol] + L-glutamate [cytosol] + H+ [cytosol] + phosphate [cytosol]

129. L-glutamate transport via proton symport, reversible, periplasmatic
   L-glutamate [periplasm] + H+ [periplasm] <-> L-glutamate [cytosol] + H+ [cytosol]

130. Na+/glutamate symport (reversible), periplasmatic
   L-glutamate [periplasm] + Sodium [periplasm] <-> L-glutamate [cytosol] + Sodium [cytosol]

131. Glycyl-L-asparagine diffusion extracellular to periplasm
   Glycyl-L-asparagine [extracellular space] <-> Glycyl-L-asparagine [periplasm]

132. Glycyl-L-asparagine transport via ABC system, periplasmatic
   ATP [cytosol] + Glycyl-L-asparagine [periplasm] + H2O [cytosol] -> ADP [cytosol] + Glycyl-L-asparagine [cytosol] + H+ [cytosol] + phosphate [cytosol]

133. Glycyl-L-aspartate diffusion extracellular to periplasm
   Glycyl-L-aspartate [extracellular space] <-> Glycyl-L-aspartate [periplasm]

134. Glycyl-L-aspartate transport via ABC system, periplasmatic
   ATP [cytosol] + Glycyl-L-aspartate [periplasm] + H2O [cytosol] -> ADP [cytosol] + Glycyl-L-aspartate [cytosol] + H+ [cytosol] + phosphate [cytosol]

135. glycine betaine diffusion extracellular to periplasm
   glycine betaine [extracellular space] <-> glycine betaine [periplasm]

136. Glycine betaine transport via ABC system, periplasmatic
   ATP [cytosol] + glycine betaine [periplasm] + H2O [cytosol] -> ADP [cytosol] + glycine betaine [cytosol] + H+ [cytosol] + phosphate [cytosol]

137. Glycine betaine transport via proton symport, reversible, periplasmatic
   glycine betaine [periplasm] + H+ [periplasm] <-> glycine betaine [cytosol] + H+ [cytosol]

138. Gly-Cys diffusion extracellular to periplasm
   Gly-Cys [extracellular space] <-> Gly-Cys [periplasm]

139. Gly-Cys ABC transporter, periplasmatic
   ATP [cytosol] + Gly-Cys [periplasm] + H2O [cytosol] -> ADP [cytosol] + Gly-Cys [cytosol] + H+ [cytosol] + phosphate [cytosol]

140. Glycyl-L-glutamine diffusion extracellular to periplasm
   Glycyl-L-glutamine [extracellular space] <-> Glycyl-L-glutamine [periplasm]

141. Glycyl-L-glutamine transport via ABC system, periplasmatic
   ATP [cytosol] + Glycyl-L-glutamine [periplasm] + H2O [cytosol] -> ADP [cytosol] + Glycyl-L-glutamine [cytosol] + H+ [cytosol] + phosphate [cytosol]

142. Glycyl-L-glutamate diffusion extracellular to periplasm
   Glycyl-L-glutamate [extracellular space] <-> Glycyl-L-glutamate [periplasm]

143. Glycyl-L-glutamate transport via ABC system, periplasmatic
   ATP [cytosol] + Glycyl-L-glutamate [periplasm] + H2O [cytosol] -> ADP [cytosol] + Glycyl-L-glutamate [cytosol] + H+ [cytosol] + phosphate [cytosol]

144. Glycylleucine diffusion extracellular to periplasm
   Glycylleucine [extracellular space] <-> Glycylleucine [periplasm]

145. Transport of Glycylleucine by the Apical Pept1 Amino Acid Transporters, periplasmatic
   Glycylleucine [periplasm] + H+ [periplasm] -> Glycylleucine [cytosol] + H+ [cytosol]

146. Glycyl-L-methionine diffusion extracellular to periplasm
   Glycyl-L-methionine [extracellular space] <-> Glycyl-L-methionine [periplasm]

147. Glycyl-L-methionine transport via ABC system, periplasmatic
   ATP [cytosol] + Glycyl-L-methionine [periplasm] + H2O [cytosol] -> ADP [cytosol] + Glycyl-L-methionine [cytosol] + H+ [cytosol] + phosphate [cytosol]

148. Glycylphenylalanine diffusion extracellular to periplasm
   Glycylphenylalanine [extracellular space] <-> Glycylphenylalanine [periplasm]

149. Glycyl-L-phenylalanine transport via ABC system, periplasmatic
   ATP [cytosol] + Glycylphenylalanine [periplasm] + H2O [cytosol] -> ADP [cytosol] + Glycylphenylalanine [cytosol] + H+ [cytosol] + phosphate [cytosol]

150. Glycylproline diffusion extracellular to periplasm
   Glycylproline [extracellular space] <-> Glycylproline [periplasm]

Subsystem: Transport, periplasmatic